ModelinRefCondition_mercppyr_c (bgoli/cbmpy-dev): Transport
Organism: an organism or community that the file does not name
35 reactions.
The model file names no subsystems; reactions are grouped by the subsystem or pathway that their identifiers have in BiGG, VMH, KEGG or MetaCyc, so a group may be only a fragment of its pathway.

reaction | equation | compartment | EC | gene rule | PMID
ETOHtpp | Ethanol [periplasm] ⇌ Ethanol [cytosol] | several | - | - | -
D-fructose transport in via proton symport (periplasm) | H+ [periplasm] + D-Fructose [periplasm] → H+ [cytosol] + D-Fructose [cytosol] | several | - | - | -
sucrose ABC transporter (periplasm) | ATP [cytosol] + H2O [cytosol] + Sucrose [periplasm] → ADP [cytosol] + H+ [cytosol] + Phosphate [cytosol] + Sucrose [cytosol] | several | - | - | -
pyruvate transport via diffusion (periplasm to cytosol) | H+ [periplasm] + Pyruvate [periplasm] ⇌ H+ [cytosol] + Pyruvate [cytosol] | several | - | - | -
spermidine transport in via proton symport | H+ [periplasm] + Spermidine [periplasm] → H+ [cytosol] + Spermidine [cytosol] | several | - | - | -
alpha-ketoglutarate transport via diffusion (periplasm to cytosol) | H+ [periplasm] + 2-Oxoglutarate [periplasm] ⇌ H+ [cytosol] + 2-Oxoglutarate [cytosol] | several | - | - | -
Cobalt (Co+2) ABC transporter (periplasm) | ATP [cytosol] + H2O [cytosol] + Co2+ [periplasm] → ADP [cytosol] + H+ [cytosol] + Phosphate [cytosol] + Co2+ [cytosol] | several | - | - | -
ARGDH | H2O [cytosol] + L-Arginine [cytosol] + FAD [cytosol] → Ammonium [cytosol] + 5-Guanidino-2-oxopentanoate [cytosol] + FADH2 [extracellular space] | several | - | - | -
Photon transport ext | Photon [extracellular space] ⇌ Photon [periplasm] | several | - | - | -
Photon transport pp | Photon [periplasm] ⇌ Photon [cytosol] | several | - | - | -
Copper (Cu+2) ABC transporter (periplasm) | ATP [cytosol] + H2O [cytosol] + Cu2+ [periplasm] → ADP [cytosol] + H+ [cytosol] + Phosphate [cytosol] + Cu2+ [cytosol] | several | - | - | -
Copper (Cu+2) ABC transporter (periplasm) | ATP [cytosol] + H2O [cytosol] + Cu2+ [cytosol] → ADP [cytosol] + H+ [cytosol] + Phosphate [cytosol] + Cu2+ [thylakoid lumen] | several | 3.6.3, 3.6.3.4 | - | -
Active co2 transporter facilitator (tilacoide) | 3 H+ [cytosol] + H2O [cytosol] + NADPH [cytosol] + Plastoquinone [thylakoid lumen] + CO2 [periplasm] → NADP+ [cytosol] + Bicarbonate [cytosol] + 3 H+ [thylakoid lumen] + Plastoquinol [thylakoid lumen] | several | - | - | -
succinate transport via diffusion (periplasm to cytosol) | H+ [periplasm] + Succinate [periplasm] ⇌ H+ [cytosol] + Succinate [cytosol] | several | - | - | -
SUCD2pp | Plastoquinone [periplasm] + FADH2 [extracellular space] → Plastoquinol [periplasm] + FAD [cytosol] | several | - | - | -
glycine transport via ABC system | ATP [cytosol] + H2O [cytosol] + Glycine [periplasm] → ADP [cytosol] + H+ [cytosol] + Phosphate [cytosol] + Glycine [cytosol] | several | - | - | -
Glucosylglycerol transport via diffusion (extracellular to periplasm) | 2-(beta-D-Glucosyl)-sn-glycerol [extracellular space] ⇌ 2-(beta-D-Glucosyl)-sn-glycerol [periplasm] | several | - | - | -
Glucosylglycerol ABC transporter (periplasm) | ATP [cytosol] + H2O [cytosol] + 2-(beta-D-Glucosyl)-sn-glycerol [periplasm] → ADP [cytosol] + H+ [cytosol] + Phosphate [cytosol] + 2-(beta-D-Glucosyl)-sn-glycerol [cytosol] | several | - | - | -
pyruvate transport via diffusion (periplasm to cytosol) | H+ [periplasm] + Citrate [periplasm] ⇌ H+ [cytosol] + Citrate [cytosol] | several | - | - | -
SUCD2u | Plastoquinone [thylakoid lumen] + FADH2 [extracellular space] → Plastoquinol [thylakoid lumen] + FAD [cytosol] | several | - | - | -
Ni (Ni+2) transport via diffusion (extracellular to periplasm) | nickel [extracellular space] ⇌ nickel [periplasm] | several | - | - | -
Nickle (Ni+2) ABC transporter (periplasm) | ATP [cytosol] + H2O [cytosol] + nickel [periplasm] → ADP [cytosol] + H+ [cytosol] + Phosphate [cytosol] + nickel [cytosol] | several | - | - | -
L-serine transport via ABC system (periplasm) | ATP [cytosol] + H2O [cytosol] + L-Serine [periplasm] → ADP [cytosol] + H+ [cytosol] + Phosphate [cytosol] + L-Serine [cytosol] | several | - | - | -
NDH2_pp | H+ [cytosol] + NADH [cytosol] + Plastoquinone [periplasm] → NAD+ [cytosol] + Plastoquinol [periplasm] | several | - | - | -
Malate transport via diffusion (periplasm to cytosol) | H+ [periplasm] + L-Malate [periplasm] ⇌ H+ [cytosol] + L-Malate [cytosol] | several | - | - | -
Potasium transport via diffusion (extracellular to periplasm) | potassium [extracellular space] ⇌ potassium [periplasm] | several | - | - | -
Potasium ireversible transport (periplasm) | H+ [periplasm] + potassium [periplasm] → H+ [cytosol] + potassium [cytosol] | several | - | - | -
TRAP system glutamate simport (periplasm) | H+ [periplasm] + L-Glutamate [periplasm] → H+ [cytosol] + L-Glutamate [cytosol] | several | - | - | -
fumarate transport via diffusion (periplasm to cytosol) | H+ [periplasm] + Fumarate [periplasm] ⇌ H+ [cytosol] + Fumarate [cytosol] | several | - | - | -
Active co2 transporter facilitator (periplasm) | 3 H+ [cytosol] + H2O [cytosol] + NADPH [cytosol] + Plastoquinone [periplasm] + CO2 [periplasm] → NADP+ [cytosol] + Bicarbonate [cytosol] + 3 H+ [periplasm] + Plastoquinol [periplasm] | several | - | - | -
O2 transport (diffusion), pp | O2 [periplasm] ⇌ O2 [cytosol] | several | - | - | -
BiomassPept | Peptidoglycan subunit of Synechocystis sp. PCC8603 [periplasm] + 0.83 ATP [cytosol] + 0.83 H2O [cytosol] → 0.83 ADP [cytosol] + 0.83 Phosphate [cytosol] + 0.83 H+ [cytosol] + Biomass Peptidoglycan [periplasm] | several | - | - | -
23DBtex | butane-2,3-diol [extracellular space] ⇌ butane-2,3-diol [periplasm] | several | - | - | -
23DBtpp | butane-2,3-diol [periplasm] ⇌ butane-2,3-diol [cytosol] | several | - | - | -
iron (III) transport via ABC system | ATP [cytosol] + H2O [cytosol] + Fe3+ [periplasm] → ADP [cytosol] + H+ [cytosol] + Phosphate [cytosol] + Fe3+ [cytosol] | several | 3.6.3.30 | - | -